One subsystem of iSMUL-20150520-smul33 (euba/BacArena), a genome-scale metabolic model of an organism or community that the file does not name: 3 reactions and 3 genes.

1. 6-carboxytetrahydropterin synthase EC-4.1.2.50
   7,8-dihydroneopterin triphosphate + H2O => PPPi + 6-carboxy-5,6,7,8-tetrahydropterin + 2 H+ + acetaldehyde  (cytosol)
   Genes: SMUL_2610

2. 7-carboxy-7-deazaguanine synthase EC-4.3.99.3
   6-carboxy-5,6,7,8-tetrahydropterin + H+ => ammonium + 7-carboxy-7-deazaguanine  (cytosol)
   Genes: SMUL_2609

3. 7-cyano-7-deazaguanine synthase EC-6.3.4.20
   ATP + 7-carboxy-7-deazaguanine + ammonium => ADP + H2O + H+ + phosphate + preQ0  (cytosol)
   Genes: SMUL_2608

Genes: SMUL_2609, SMUL_2608, SMUL_2610

Subsystem: preQ0 biosynthesis